One subsystem of 1006543.3 (emmamglass/PATHGENN), a genome-scale metabolic model of Staphylococcus aureus subsp. aureus T0131: 6 reactions and 6 genes.
The model file names no subsystems; reactions are grouped by the subsystem or pathway that their identifiers have in BiGG, VMH, KEGG or MetaCyc, so a group may be only a fragment of its pathway.
Identifiers like sac:SACOL1496 are KEGG genes, often of other species, which seem to stand in for this genome's matching genes.

1. Biotin:CoA ligase (AMP-forming), EC 6.2.1.11, 6.3.4.10, 6.3.4.11
   BIOT + ATP -> Biotinyl-5-AMP + PPi  (cytosol)
   Genes: sac:SACOL1496

2. Biotinyl-5'-AMP:apo-[carboxylase] ligase (AMP-forming), EC 6.3.4.10, 6.3.4.11, 6.3.4.15
   Apo-[carboxylase] + Biotinyl-5-AMP <-> Holo-[carboxylase] + AMP + 2 H+  (cytosol)
   Genes: sac:SACOL1496

3. 6-Carboxyhyxanoate:CoA ligase (AMP-forming), EC 6.2.1.14
   Pimelate + ATP + CoA -> Pimeloyl-CoA + PPi + AMP + H+  (cytosol)
   Genes: sau:SA2211

4. 6-Carboxyhexanoyl-Coa:L-Alanine C-Carboxyhexanoyltransferase (Decarboxylating), EC 2.3.1.47
   L-Alanine + H+ + Pimeloyl-CoA <-> 8-Amino-7-oxononanoate + CoA + CO2  (cytosol)
   Genes: sac:SACOL2425

5. 7,8-diaminonanoate transaminase, EC 2.6.1.62
   8-Amino-7-oxononanoate + S-Adenosyl-L-methionine <-> S-Adenosyl-4-methylthio-2-oxobutanoate + 7-8-Diaminononanoate  (cytosol)
   Genes: sac:SACOL2427

6. 7,8-Diaminononanoate:carbon-dioxide cyclo-ligase, EC 6.3.3.3
   7-8-Diaminononanoate + ATP + CO2 -> Dethiobiotin + ADP + Phosphate + 3 H+  (cytosol)
   Genes: sgl:SG1466 or sac:SACOL2428

Genes: sgl:SG1466, sac:SACOL2428, sac:SACOL1496, sau:SA2211, sac:SACOL2427, sac:SACOL2425

Subsystem: Biotin metabolism